protein (tomstoten/bionetwork_project): Pyruvate metabolism
Organism: an organism or community that the file does not name
3 reactions and 2 genes.
The model file names no subsystems; reactions are grouped by the subsystem or pathway that their identifiers have in BiGG, VMH, KEGG or MetaCyc, so a group may be only a fragment of its pathway.
The model names genes by KEGG entries, such as sure:SporoP32a_04780. These are probably homologs, not this organism's own genes.

reaction | equation | compartment | EC | gene rule | PMID
rxn33079_c: Glyoxalase Ii | (R)-S-Lactoylglutathione + H2O <=> GSH + D-Lactate + H+ | cytosol | 3.1.2.6 | sure:SporoP32a_04780 | -
rxn01667_c: NTP:pyruvate O2-phosphotransferase | NTP + Pyruvate <=> NDP + Phosphoenolpyruvate + H+ | cytosol | 2.7.1.40 | mhf:MHF_1543 | -
rxn00252_c: Diphosphate:Oxaloacetate Carboxy-Lyase (Transphosphorylating;Phosphoenolpyruvate-Forming) | Oxaloacetate + PPi <=> Phosphate + CO2 + Phosphoenolpyruvate | cytosol | 4.1.1.38 | - | -

Genes: sure:SporoP32a_04780, mhf:MHF_1543